XR_RA (itsamit/BovineGut): Ascorbate and aldarate metabolism
Organism: an organism or community that the file does not name
7 reactions and 12 genes.
The model file names no subsystems; reactions are grouped by the subsystem or pathway that their identifiers have in BiGG, VMH, KEGG or MetaCyc, so a group may be only a fragment of its pathway.

1. galactarate hydro lyase 5 dehydro 4 deoxy D glucarate forming, EC 4.2.1.42
   D-Mucic acid => 5-Dehydro-4-deoxy-D-glucarate + H2O  (c0ra)
   Genes: fig|6666666.1104744.peg.4169 or fig|6666666.1104744.peg.437 or fig|6666666.1104744.peg.3274

2. rxn07488, EC 5.1.3.-
   GDP-L-gulose <=> GDP-L-galactose  (c0ra)
   Genes: fig|6666666.1104744.peg.440

3. rxn07493, EC 2.7.7.-, 2.7.7.69
   Phosphate + H+ + GDP-L-galactose <=> L-Galactose 1-phosphate + GDP  (c0ra)
   Genes: fig|6666666.1104744.peg.1101

4. galactarate hydro lyase 5 dehydro 4 deoxy D glucarate forming, EC 4.2.1.42
   D-Mucic acid => 5-Dehydro-4-deoxy-D-glucarate + H2O  (c0pr)
   Genes: fig|6666666.670881.peg.173 or fig|6666666.670881.peg.1501 or fig|6666666.670881.peg.2656 or fig|6666666.670881.peg.1622

5. 5-Dehydro-4-deoxy-D-glucarate hydro-lyase (decarboxylating), EC 4.2.1.41
   H+ + 5-Dehydro-4-deoxy-D-glucarate => H2O + CO2 + 2,5-Dioxopentanoate  (c0pr)
   Genes: fig|6666666.670881.peg.442

6. rxn07493, EC 2.7.7.-, 2.7.7.69
   GDP-L-galactose + Phosphate + H+ <=> L-Galactose 1-phosphate + GDP  (c0pr)
   Genes: fig|6666666.670881.peg.1953

7. 2-Dehydro-3-deoxy-L-arabinonate hydro-lyase, EC 4.2.1.141, 4.2.1.43
   2-Dehydro-3-deoxy-L-pentonate => H2O + 2,5-Dioxopentanoate  (c0pr)
   Genes: fig|6666666.670881.peg.1449

Genes: fig|6666666.1104744.peg.4169, fig|6666666.1104744.peg.437, fig|6666666.1104744.peg.3274, fig|6666666.1104744.peg.440, fig|6666666.1104744.peg.1101, fig|6666666.670881.peg.173, fig|6666666.670881.peg.1501, fig|6666666.670881.peg.2656, fig|6666666.670881.peg.1622, fig|6666666.670881.peg.442, fig|6666666.670881.peg.1953, fig|6666666.670881.peg.1449